Rectum.out.p_ctg.gfa.seq.fa.len.circular.fa.121 (ParkinsonLab/ChickenGIT_modeling): poly(glycerol phosphate) wall teichoic acid biosynthesis
Organism: an organism or community that the file does not name
4 reactions and 2 genes.

reaction | equation | compartment | EC | gene rule | PMID
ATP phosphohydrolase (protein-secreting) | H2O + ATP => Phosphate + H+ + ADP | cytosol | 7.6.2.2, 3.6.3.44 | Rectum_out_p_ctg_gfa_seq_fa_len_circular_391501_392244 or Rectum_out_p_ctg_gfa_seq_fa_len_circular_93950_95695 | -
Teichoic acid (unsubstituted) export | Prenol-45n teichoic acid + Peptidoglycan polymer (n-1 subunits) <=> H+ + Undecaprenylphosphate + glycerol teichoic acid (n=45), linked, unsubstituted | cytosol | 7.5.2.4, 3.6.3.40 | Rectum_out_p_ctg_gfa_seq_fa_len_circular_391501_392244 | -
Teichoic acid (glucose substituted) export | Peptidoglycan polymer (n-1 subunits) + Prenol-45n teichoic acid-glucose substituted <=> H+ + Undecaprenylphosphate + glycerol teichoic acid (n=45), linked, glucose substituted | cytosol | 7.5.2.4, 3.6.3.40 | Rectum_out_p_ctg_gfa_seq_fa_len_circular_391501_392244 | -
Teichoic acid (D-alanine substituted) export | Peptidoglycan polymer (n-1 subunits) + Prenol-45n teichoic acid-alanine substituted <=> H+ + Undecaprenylphosphate + glycerol teichoic acid (n=45), linked, D-ala substituted | cytosol | 7.5.2.4, 3.6.3.40 | Rectum_out_p_ctg_gfa_seq_fa_len_circular_391501_392244 | -

Genes: Rectum_out_p_ctg_gfa_seq_fa_len_circular_391501_392244, Rectum_out_p_ctg_gfa_seq_fa_len_circular_93950_95695